Pathway: Biosynthesis of secondary metabolites - Caldicellulosiruptor kronotskyensis (part 2 of 2)
KEGG pathway ckn01110
Organism: Caldicellulosiruptor kronotskyensis (Prokaryotes > Bacteria > other Bacillota > Caldicellulosiruptor)
Derived from the reference map by orthology, which does not show that the pathway is active here.

Further reactions
  Acetyl-CoA + Oxaloacetate <=> Citrate. Citrate + CoA <=> Acetyl-CoA + H2O + Oxaloacetate (R00351, EC 2.3.3.3). Catalysed by citrate (Re)-synthase: Calkro_0420, Calkro_2113, Calkro_2129.
  Citrate <=> cis-Aconitate. Citrate <=> cis-Aconitate + H2O (R01325, EC 4.2.1.3). Catalysed by aconitate hydratase: Calkro_2109.
  cis-Aconitate <=> Isocitrate. Isocitrate <=> cis-Aconitate + H2O (R01900, EC 4.2.1.3). Catalysed by aconitate hydratase: Calkro_2109.
  dTDP-4-oxo-6-deoxy-D-glucose <=> dTDP-4-dehydro-beta-L-rhamnose (R06514, EC 5.1.3.13). Catalysed by dTDP-4-dehydrorhamnose 3,5-epimerase: Calkro_1062.
  12,18-Didecarboxysiroheme <=> Fe-coproporphyrin III (R12001). Catalysed by Fe-coproporphyrin III synthase: Calkro_0724.
  L-Arogenate <=> L-Phenylalanine. L-Arogenate <=> L-Phenylalanine + H2O + CO2 (R00691, EC 4.2.1.51). Catalysed by prephenate dehydratase: Calkro_1776.
  4,4'-Diaponeurosporenic acid <=> Glucosyl-4,4'-diaponeurosporenoate (R07655, EC 2.4.1.-). Catalysed by 4,4'-diaponeurosporenoate glycosyltransferase: Calkro_2404.
  trans,trans-Farnesyl diphosphate <=> di-trans,poly-cis-Undecaprenyl diphosphate. trans,trans-Farnesyl diphosphate + 8 Isopentenyl diphosphate <=> di-trans,poly-cis-Undecaprenyl diphosphate + 8 Diphosphate (R06447, EC 2.5.1.31). Catalysed by undecaprenyl diphosphate synthase: Calkro_0901.
  S-Farnesyl protein <=> Protein C-terminal S-farnesyl-L-cysteine. S-Farnesyl protein + H2O <=> Protein C-terminal S-farnesyl-L-cysteine + Peptide (R09845, EC 3.4.24.84). Catalysed by STE24 endopeptidase: Calkro_1113.
  Acyl-carrier protein + Malonyl-CoA <=> Malonyl-[acyl-carrier protein]. Malonyl-CoA + Acyl-carrier protein <=> CoA + Malonyl-[acyl-carrier protein] (R01626, EC 2.3.1.39). Catalysed by [acyl-carrier-protein] S-malonyltransferase: Calkro_1541.
  cis-beta-D-Glucosyl-2-hydroxycinnamate <=> cis-2-Hydroxycinnamate. cis-beta-D-Glucosyl-2-hydroxycinnamate + H2O <=> cis-2-Hydroxycinnamate + D-Glucose (R04998, EC 3.2.1.21). Catalysed by beta-glucosidase: Calkro_0181; beta-glucosidase: Calkro_2176.
  Malonyl-CoA <=> Dodecanoyl-[acyl-carrier protein]. Malonyl-CoA + Acetyl-CoA <=> Dodecanoyl-[acyl-carrier protein] (R11671). Catalysed by 3-oxoacyl-[acyl-carrier protein] reductase: Calkro_1540; [acyl-carrier-protein] S-malonyltransferase: Calkro_1541.
  L-Aspartate <=> Oxaloacetate. L-Aspartate + 2-Oxoglutarate <=> Oxaloacetate + L-Glutamate (R00355, EC 2.6.1.1). Catalysed by aspartate aminotransferase: Calkro_1569.
  Glycerone phosphate <=> sn-Glycerol 1-phosphate. sn-Glycerol 1-phosphate + NAD+ <=> Glycerone phosphate + NADH + H+ (R05679, EC 1.1.1.261). Catalysed by glycerol-1-phosphate dehydrogenase [NAD(P)+]: Calkro_0375, Calkro_1851.
  Glycerone phosphate <=> sn-Glycerol 1-phosphate. sn-Glycerol 1-phosphate + NADP+ <=> Glycerone phosphate + NADPH + H+ (R05680, EC 1.1.1.261). Catalysed by glycerol-1-phosphate dehydrogenase [NAD(P)+]: Calkro_0375, Calkro_1851.
  Pyruvate <=> Phosphoenolpyruvate. ATP + Pyruvate <=> ADP + Phosphoenolpyruvate (R00200, EC 2.7.1.40). Catalysed by pyruvate kinase: Calkro_1435.
  Pyruvate <=> Acetyl-CoA. Pyruvate + CoA + NAD+ <=> Acetyl-CoA + CO2 + NADH + H+ (R00209, EC 1.2.1.104). Catalysed by dihydrolipoyl dehydrogenase: Calkro_1927; pyruvate dehydrogenase E2 component (dihydrolipoyllysine-residue acetyltransferase): Calkro_1928.
  Pyruvate <=> Acetyl-CoA. 2 Reduced ferredoxin + Acetyl-CoA + CO2 + 2 H+ <=> 2 Oxidized ferredoxin + Pyruvate + CoA (R01196, EC 1.2.7.1, 1.2.7.11). Catalysed by pyruvate ferredoxin oxidoreductase alpha subunit: Calkro_1007, Calkro_1778; pyruvate ferredoxin oxidoreductase beta subunit: Calkro_1777; pyruvate ferredoxin oxidoreductase delta subunit: Calkro_1779; pyruvate ferredoxin oxidoreductase gamma subunit: Calkro_1006, Calkro_1780; 2-oxoglutarate/2-oxoacid ferredoxin oxidoreductase subunit alpha: Calkro_1598; 2-oxoglutarate/2-oxoacid ferredoxin oxidoreductase subunit beta: Calkro_1597.
  Oxaloacetate <=> Phosphoenolpyruvate. GTP + Oxaloacetate <=> GDP + Phosphoenolpyruvate + CO2 (R00431, EC 4.1.1.32). Catalysed by phosphoenolpyruvate carboxykinase (GTP): Calkro_2242.
  Oxaloacetate <=> Phosphoenolpyruvate. ITP + Oxaloacetate <=> IDP + Phosphoenolpyruvate + CO2 (R00726, EC 4.1.1.32). Catalysed by phosphoenolpyruvate carboxykinase (GTP): Calkro_2242.
  (S)-4-Hydroxymandelate <=> 4-Hydroxyphenylglyoxylate. (S)-4-Hydroxymandelate + Oxygen <=> 4-Hydroxyphenylglyoxylate + Hydrogen peroxide (R06633, EC 1.1.3.46). Catalysed by 4-hydroxymandelate oxidase: Calkro_0254.
  L-Tyrosine <=> 3-(4-Hydroxyphenyl)pyruvate. L-Tyrosine + 2-Oxoglutarate <=> 3-(4-Hydroxyphenyl)pyruvate + L-Glutamate (R00734, EC 2.6.1.1, 2.6.1.9). Catalysed by aspartate aminotransferase: Calkro_1569; histidinol-phosphate aminotransferase: Calkro_1233, Calkro_1807.
  Dimethylallyl diphosphate <=> tRNA containing 6-isopentenyladenosine. Dimethylallyl diphosphate + tRNA adenine <=> Diphosphate + tRNA containing 6-isopentenyladenosine (R01122, EC 2.5.1.75). Catalysed by tRNA dimethylallyltransferase: Calkro_1212.
  2-Oxoglutarate <=> Succinyl-CoA. 2 Reduced ferredoxin + Succinyl-CoA + CO2 + 2 H+ <=> 2 Oxidized ferredoxin + 2-Oxoglutarate + CoA (R01197, EC 1.2.7.11, 1.2.7.3). Catalysed by 2-oxoglutarate/2-oxoacid ferredoxin oxidoreductase subunit alpha: Calkro_1598; 2-oxoglutarate/2-oxoacid ferredoxin oxidoreductase subunit beta: Calkro_1597; 2-oxoglutarate ferredoxin oxidoreductase subunit delta: Calkro_1599; 2-oxoglutarate ferredoxin oxidoreductase subunit gamma: Calkro_1596.
  2-Oxoglutarate <=> Succinyl-CoA. 2-Oxoglutarate + CoA + NAD+ <=> Succinyl-CoA + CO2 + NADH + H+ (R08549, EC 1.2.1.105). Catalysed by dihydrolipoyl dehydrogenase: Calkro_1927.
  L-Glutamate <=> 2-Oxoglutarate. 2 L-Glutamate + NADP+ <=> L-Glutamine + 2-Oxoglutarate + NADPH + H+ (R00114, EC 1.4.1.13). Catalysed by glutamate synthase (NADPH) small chain: Calkro_1982.
  L-Glutamate <=> L-Glutamyl 5-phosphate. ATP + L-Glutamate <=> ADP + L-Glutamyl 5-phosphate (R00239, EC 2.7.2.11). Catalysed by glutamate 5-kinase: Calkro_1080.
  N-Acetyl-L-glutamate <=> N-Acetyl-L-glutamate 5-phosphate. ATP + N-Acetyl-L-glutamate <=> ADP + N-Acetyl-L-glutamate 5-phosphate (R02649, EC 2.7.2.8). Catalysed by acetylglutamate kinase: Calkro_1616.
  Uroporphyrinogen I <=> Coproporphyrinogen I. Uroporphyrinogen I <=> Coproporphyrinogen I + 4 CO2 (R04972, EC 4.1.1.37). Catalysed by uroporphyrinogen decarboxylase: Calkro_1805.
  3-Phospho-D-glycerate <=> 3-Phospho-D-glyceroyl phosphate. ATP + 3-Phospho-D-glycerate <=> ADP + 3-Phospho-D-glyceroyl phosphate (R01512, EC 2.7.2.3). Catalysed by phosphoglycerate kinase: Calkro_1304.
  3-Phospho-D-glycerate <=> 3-Phosphonooxypyruvate. 3-Phospho-D-glycerate + NAD+ <=> 3-Phosphonooxypyruvate + NADH + H+ (R01513, EC 1.1.1.95). Catalysed by D-3-phosphoglycerate dehydrogenase / 2-oxoglutarate reductase: Calkro_0510.
  L-Serine <=> O-Phospho-L-serine. O-Phospho-L-serine + H2O <=> L-Serine + Orthophosphate (R00582, EC 3.1.3.3). Catalysed by phosphoserine phosphatase: Calkro_1379.
  L-Homocysteine <=> L-Methionine. 5-Methyltetrahydrofolate + L-Homocysteine <=> Tetrahydrofolate + L-Methionine (R00946, EC 2.1.1.13). Catalysed by methionine synthase / methylenetetrahydrofolate reductase (NADH): Calkro_2295.
  2-(2'-Methylthio)ethylmalic acid <=> 3-(2'-Methylthio)ethylmalic acid (R08620, EC 4.2.1.170). Catalysed by 3-isopropylmalate/(R)-2-methylmalate dehydratase large subunit: Calkro_0531.
  2-Oxo-5-methylthiopentanoic acid <=> Homomethionine. 2-Oxo-5-methylthiopentanoic acid + L-Amino acid <=> Homomethionine + 2-Oxo acid (R08622, EC 2.6.1.-). Catalysed by branched-chain amino acid aminotransferase: Calkro_1962.
  L-Homocysteine <=> L-Methionine. 5-Methyltetrahydropteroyltri-L-glutamate + L-Homocysteine <=> Tetrahydropteroyltri-L-glutamate + L-Methionine (R04405, EC 2.1.1.14). Catalysed by 5-methyltetrahydropteroyltriglutamate--homocysteine methyltransferase: Calkro_0302.
  D-Glycerate <=> 2-Phospho-D-glycerate. D-Glycerate + ATP <=> 2-Phospho-D-glycerate + ADP (R08572, EC 2.7.1.165). Catalysed by glycerate 2-kinase: Calkro_0586.
  2-Phospho-D-glycerate <=> Phosphoenolpyruvate. 2-Phospho-D-glycerate <=> Phosphoenolpyruvate + H2O (R00658, EC 4.2.1.11). Catalysed by enolase 1/2/3: Calkro_1306.
  2-Phospho-D-glycerate <=> 3-Phospho-D-glycerate (R01518, EC 5.4.2.12). Catalysed by 2,3-bisphosphoglycerate-independent phosphoglycerate mutase: Calkro_1305, Calkro_2211.
  Ammonia <=> L-Glutamine. L-Glutamine + H2O <=> L-Glutamate + Ammonia (R00256, EC 3.5.1.2, 6.3.5.5). Catalysed by carbamoyl-phosphate synthase large subunit: Calkro_1173, Calkro_1327; carbamoyl-phosphate synthase small subunit: Calkro_1174; phosphoribosylformylglycinamidine synthase subunit PurQ / glutaminase: Calkro_1260.
  L-Proline <=> (S)-1-Pyrroline-5-carboxylate. L-Proline + NAD+ <=> (S)-1-Pyrroline-5-carboxylate + NADH + H+ (R01248, EC 1.5.1.2). Catalysed by pyrroline-5-carboxylate reductase: Calkro_1362.
  L-Proline <=> (S)-1-Pyrroline-5-carboxylate. L-Proline + NADP+ <=> (S)-1-Pyrroline-5-carboxylate + NADPH + H+ (R01251, EC 1.5.1.2). Catalysed by pyrroline-5-carboxylate reductase: Calkro_1362.
  Phosphatidate <=> CDP-diacylglycerol. CTP + Phosphatidate <=> Diphosphate + CDP-diacylglycerol (R01799, EC 2.7.7.41). Catalysed by phosphatidate cytidylyltransferase: Calkro_0902.
  Phosphatidate <=> 1-Acyl-sn-glycerol 3-phosphate. Phosphatidate + CoA <=> 1-Acyl-sn-glycerol 3-phosphate + Acyl-CoA (R02241, EC 2.3.1.51). Catalysed by 1-acyl-sn-glycerol-3-phosphate acyltransferase: Calkro_1375.
  1,2-Diacyl-sn-glycerol <=> Phosphatidate. ATP + 1,2-Diacyl-sn-glycerol <=> ADP + Phosphatidate (R02240, EC 2.7.1.107). Catalysed by diacylglycerol kinase (ATP): Calkro_1426.
  L-Glutamate 5-semialdehyde <=> L-Glutamyl 5-phosphate. L-Glutamate 5-semialdehyde + Orthophosphate + NADP+ <=> L-Glutamyl 5-phosphate + NADPH + H+ (R03313, EC 1.2.1.41). Catalysed by glutamate-5-semialdehyde dehydrogenase: Calkro_1081.
  N-Acetyl-L-glutamate 5-semialdehyde <=> N-Acetyl-L-glutamate 5-phosphate. N-Acetyl-L-glutamate 5-semialdehyde + Orthophosphate + NADP+ <=> N-Acetyl-L-glutamate 5-phosphate + NADPH + H+ (R03443, EC 1.2.1.38). Catalysed by N-acetyl-gamma-glutamyl-phosphate reductase: Calkro_1615.
  S-Adenosylmethioninamine + Putrescine <=> Spermidine. S-Adenosylmethioninamine + Putrescine <=> 5'-Methylthioadenosine + Spermidine (R01920, EC 2.5.1.16). Catalysed by spermidine synthase: Calkro_1387.
  sn-Glycerol 3-phosphate <=> Glycerone phosphate. sn-Glycerol 3-phosphate + FAD <=> Glycerone phosphate + FADH2 (R00848, EC 1.1.5.3). Catalysed by glycerol-3-phosphate dehydrogenase: Calkro_1743.
  sn-Glycerol 3-phosphate <=> 1-Acyl-sn-glycerol 3-phosphate. Acyl phosphate + sn-Glycerol 3-phosphate <=> 1-Acyl-sn-glycerol 3-phosphate + Orthophosphate (R12241, EC 2.3.1.275). Catalysed by acyl phosphate:glycerol-3-phosphate acyltransferase: Calkro_0451, Calkro_1899, Calkro_2407.
  D-Ribulose 5-phosphate <=> D-Xylulose 5-phosphate (R01529, EC 5.1.3.1). Catalysed by ribulose-phosphate 3-epimerase: Calkro_1647.
  D-Fructose 6-phosphate <=> D-Fructose 1,6-bisphosphate. ATP + D-Fructose 6-phosphate <=> ADP + D-Fructose 1,6-bisphosphate (R00756, EC 2.7.1.11). Catalysed by 6-phosphofructokinase 1: Calkro_1436; ATP-dependent phosphofructokinase / diphosphate-dependent phosphofructokinase: Calkro_0890.
  D-Fructose 1,6-bisphosphate <=> Glycerone phosphate + D-Glyceraldehyde 3-phosphate (R01068, EC 4.1.2.13). Catalysed by fructose-bisphosphate aldolase, class II: Calkro_0142, Calkro_0560, Calkro_2005.
  D-Glyceraldehyde 3-phosphate <=> Glycerone phosphate (R01015, EC 5.3.1.1). Catalysed by triosephosphate isomerase (TIM): Calkro_1304.
  D-Glyceraldehyde 3-phosphate <=> 3-Phospho-D-glyceroyl phosphate. D-Glyceraldehyde 3-phosphate + Orthophosphate + NAD+ <=> 3-Phospho-D-glyceroyl phosphate + NADH + H+ (R01061, EC 1.2.1.12). Catalysed by glyceraldehyde 3-phosphate dehydrogenase (phosphorylating): Calkro_1303.
  D-Glyceraldehyde 3-phosphate + D-Fructose 6-phosphate <=> D-Erythrose 4-phosphate + D-Xylulose 5-phosphate. D-Fructose 6-phosphate + D-Glyceraldehyde 3-phosphate <=> D-Erythrose 4-phosphate + D-Xylulose 5-phosphate (R01067, EC 2.2.1.1). Catalysed by transketolase: Calkro_0226, Calkro_0597, Calkro_0598.
  D-Glyceraldehyde 3-phosphate + Sedoheptulose 7-phosphate <=> D-Xylulose 5-phosphate + D-Ribose 5-phosphate. Sedoheptulose 7-phosphate + D-Glyceraldehyde 3-phosphate <=> D-Ribose 5-phosphate + D-Xylulose 5-phosphate (R01641, EC 2.2.1.1). Catalysed by transketolase: Calkro_0226, Calkro_0597, Calkro_0598.
  D-Ribose 5-phosphate <=> 5-Phospho-alpha-D-ribose 1-diphosphate. ATP + D-Ribose 5-phosphate <=> AMP + 5-Phospho-alpha-D-ribose 1-diphosphate (R01049, EC 2.7.6.1). Catalysed by ribose-phosphate pyrophosphokinase: Calkro_1990.
  D-Ribose 5-phosphate <=> D-Ribulose 5-phosphate (R01056, EC 5.3.1.6). Catalysed by ribose 5-phosphate isomerase B: Calkro_1994.
  D-Glyceraldehyde 3-phosphate + Sedoheptulose 7-phosphate <=> D-Erythrose 4-phosphate + D-Fructose 6-phosphate. Sedoheptulose 7-phosphate + D-Glyceraldehyde 3-phosphate <=> D-Erythrose 4-phosphate + D-Fructose 6-phosphate (R08575, EC 2.2.1.2). Catalysed by transaldolase: Calkro_1221.
  D-Fructose 6-phosphate <=> D-Fructose 1,6-bisphosphate. Diphosphate + D-Fructose 6-phosphate <=> Orthophosphate + D-Fructose 1,6-bisphosphate (R00764, EC 2.7.1.90). Catalysed by ATP-dependent phosphofructokinase / diphosphate-dependent phosphofructokinase: Calkro_0890.
  2-Oxoadipate <=> Glutaryl-CoA. 2-Oxoadipate + CoA + NAD+ <=> Glutaryl-CoA + CO2 + NADH + H+ (R01933, EC 1.2.1.-). Catalysed by dihydrolipoyl dehydrogenase: Calkro_1927.
  Deacetylcephalosporin C <=> Cephalosporin C. Cephalosporin C + H2O <=> Deacetylcephalosporin C + Acetate (R03062, EC 3.1.1.41). Catalysed by cephalosporin-C deacetylase: Calkro_2418.
  Indole <=> L-Tryptophan. L-Serine + Indole <=> L-Tryptophan + H2O (R00674, EC 4.2.1.20). Catalysed by tryptophan synthase alpha chain: Calkro_1025; tryptophan synthase beta chain: Calkro_1024.
  S-Adenosyl-L-methionine <=> S-Adenosylmethioninamine. S-Adenosyl-L-methionine + H+ <=> S-Adenosylmethioninamine + CO2 (R00178, EC 4.1.1.50). Catalysed by S-adenosylmethionine decarboxylase: Calkro_0513.
  L-Arginine <=> Agmatine. L-Arginine <=> Agmatine + CO2 (R00566, EC 4.1.1.19). Catalysed by arginine decarboxylase: Calkro_0607.
  Agmatine <=> Putrescine. Agmatine + H2O <=> Putrescine + Urea (R01157, EC 3.5.3.11). Catalysed by agmatinase: Calkro_1386.
  Prephenate <=> 3-(4-Hydroxyphenyl)pyruvate. Prephenate + NAD+ <=> 3-(4-Hydroxyphenyl)pyruvate + CO2 + NADH + H+ (R01728, EC 1.3.1.12). Catalysed by prephenate dehydrogenase: Calkro_1809.
  Isocitrate <=> 2-Oxoglutarate. Isocitrate + NAD+ <=> 2-Oxoglutarate + CO2 + NADH + H+ (R00709, EC 1.1.1.41). Catalysed by isocitrate dehydrogenase (NAD+): Calkro_2108.
  (S)-Malate <=> Fumarate. (S)-Malate <=> Fumarate + H2O (R01082, EC 4.2.1.2). Catalysed by fumarate hydratase subunit alpha: Calkro_2566; fumarate hydratase subunit beta: Calkro_2137.
  alpha-D-Glucose 6-phosphate <=> beta-D-Glucose 6-phosphate (R02739, EC 5.3.1.9). Catalysed by glucose/mannose-6-phosphate isomerase: Calkro_2007.
  alpha-D-Glucose 6-phosphate <=> beta-D-Fructose 6-phosphate (R02740, EC 5.3.1.9). Catalysed by glucose/mannose-6-phosphate isomerase: Calkro_2007.
  alpha-D-Glucose 6-phosphate <=> D-Fructose 6-phosphate (R13199, EC 5.3.1.9). Catalysed by glucose/mannose-6-phosphate isomerase: Calkro_2007.
  D-Glucose 6-phosphate <=> D-Glucose. ATP + D-Glucose <=> ADP + D-Glucose 6-phosphate (R00299, EC 2.7.1.2). Catalysed by glucokinase: Calkro_2082.
  D-Glucose 6-phosphate <=> D-Fructose 6-phosphate (R00771, EC 5.3.1.9). Catalysed by glucose/mannose-6-phosphate isomerase: Calkro_2007.
  Starch <=> D-Glucose 1-phosphate. Starch + Orthophosphate <=> Amylose + D-Glucose 1-phosphate (R02111, EC 2.4.1.1). Catalysed by glycogen phosphorylase: Calkro_0285, Calkro_2080; pullulanase: Calkro_2017, Calkro_2188.
  Starch <=> Maltose + Dextrin. Starch <=> Dextrin + Maltose (R02112, EC 3.2.1.1, 3.2.1.133). Catalysed by alpha-amylase: Calkro_0264, Calkro_2177; cyclomaltodextrinase / maltogenic alpha-amylase / neopullulanase: Calkro_0282.
  Maltodextrin <=> Maltose. Maltodextrin + H2O <=> Maltose (R11262, EC 3.2.1.1, 3.2.1.133). Catalysed by alpha-amylase: Calkro_0264, Calkro_2177; cyclomaltodextrinase / maltogenic alpha-amylase / neopullulanase: Calkro_0282.
  alpha,alpha-Trehalose <=> D-Glucose. alpha,alpha-Trehalose + Orthophosphate <=> D-Glucose + beta-D-Glucose 1-phosphate (R02727, EC 2.4.1.64). Catalysed by alpha,alpha-trehalose phosphorylase: Calkro_2232.
  L-Homoserine <=> O-Succinyl-L-homoserine. Succinyl-CoA + L-Homoserine <=> CoA + O-Succinyl-L-homoserine (R01777, EC 2.3.1.46). Catalysed by homoserine O-acetyltransferase/O-succinyltransferase: Calkro_1572.
  Succinate <=> Fumarate. Fumarate + Coenzyme M + Coenzyme B <=> Succinate + Coenzyme M 7-mercaptoheptanoylthreonine-phosphate heterodisulfide (R10660, EC 1.3.4.1). Catalysed by fumarate reductase (CoM/CoB) subunit A: Calkro_0547.
  Aminofructose 6-phosphate <=> Iminoerythrose 4-phosphate. Aminofructose 6-phosphate + D-Ribose 5-phosphate <=> Iminoerythrose 4-phosphate + Sedoheptulose 7-phosphate (R06590, EC 2.2.1.1). Catalysed by transketolase: Calkro_0226, Calkro_0597, Calkro_0598.
  AMP <=> ADP. ATP + AMP <=> 2 ADP (R00127, EC 2.7.4.3). Catalysed by adenylate kinase: Calkro_0988.
  IMP <=> 1-(5'-Phosphoribosyl)-5-formamido-4-imidazolecarboxamide. IMP + H2O <=> 1-(5'-Phosphoribosyl)-5-formamido-4-imidazolecarboxamide (R01127, EC 3.5.4.10). Catalysed by phosphoribosylaminoimidazolecarboxamide formyltransferase / IMP cyclohydrolase: Calkro_1265.
  IMP <=> Xanthosine 5'-phosphate. IMP + NAD+ + H2O <=> Xanthosine 5'-phosphate + NADH + H+ (R01130, EC 1.1.1.205). Catalysed by IMP dehydrogenase: Calkro_1086.
  Xanthosine 5'-phosphate <=> Xanthine. Xanthosine 5'-phosphate + Diphosphate <=> Xanthine + 5-Phospho-alpha-D-ribose 1-diphosphate (R02142, EC 2.4.2.8). Catalysed by hypoxanthine phosphoribosyltransferase: Calkro_1985.
  Xanthosine <=> Xanthine. Xanthosine + Orthophosphate <=> Xanthine + alpha-D-Ribose 1-phosphate (R02297, EC 2.4.2.1). Catalysed by purine-nucleoside phosphorylase: Calkro_0941.
  Sulfate <=> Adenylyl sulfate. ATP + Sulfate <=> Diphosphate + Adenylyl sulfate (R00529, EC 2.7.7.4). Catalysed by sulfate adenylyltransferase subunit 1: Calkro_1504; sulfate adenylyltransferase subunit 2: Calkro_1505.
  L-Asparagine <=> L-Aspartate. ATP + L-Aspartate + L-Glutamine + H2O <=> AMP + Diphosphate + L-Asparagine + L-Glutamate (R00578, EC 6.3.5.4). Catalysed by asparagine synthase (glutamine-hydrolysing): Calkro_1175.
  (S)-Lactate <=> Pyruvate. (S)-Lactate + NAD+ <=> Pyruvate + NADH + H+ (R00703, EC 1.1.1.27). Catalysed by L-lactate dehydrogenase: Calkro_0797.
  Ethanol <=> Acetaldehyde. Ethanol + NAD+ <=> Acetaldehyde + NADH + H+ (R00754, EC 1.1.1.1). Catalysed by alcohol dehydrogenase: Calkro_0401.
  5-Phosphoribosylamine <=> 5-Phospho-alpha-D-ribose 1-diphosphate. 5-Phosphoribosylamine + Diphosphate + L-Glutamate <=> L-Glutamine + 5-Phospho-alpha-D-ribose 1-diphosphate + H2O (R01072, EC 2.4.2.14). Catalysed by amidophosphoribosyltransferase: Calkro_1262.
  L-Leucine <=> 4-Methyl-2-oxopentanoate. L-Leucine + 2-Oxoglutarate <=> 4-Methyl-2-oxopentanoate + L-Glutamate (R01090, EC 2.6.1.42). Catalysed by branched-chain amino acid aminotransferase: Calkro_1962.
  beta-D-Glucose <=> beta-D-Glucose 6-phosphate. ATP + beta-D-Glucose <=> ADP + beta-D-Glucose 6-phosphate (R01600, EC 2.7.1.2). Catalysed by glucokinase: Calkro_2082.
  Apo-[acyl-carrier protein] <=> Acyl-carrier protein. CoA + Apo-[acyl-carrier protein] <=> Adenosine 3',5'-bisphosphate + Acyl-carrier protein (R01625, EC 2.7.8.7). Catalysed by holo-[acyl-carrier protein] synthase: Calkro_0809.
  alpha-D-Glucose <=> alpha-D-Glucose 6-phosphate. ATP + alpha-D-Glucose <=> ADP + alpha-D-Glucose 6-phosphate (R01786, EC 2.7.1.2). Catalysed by glucokinase: Calkro_2082.
  N-Acetylornithine <=> N-Acetyl-L-glutamate 5-semialdehyde. N-Acetylornithine + 2-Oxoglutarate <=> N-Acetyl-L-glutamate 5-semialdehyde + L-Glutamate (R02283, EC 2.6.1.11). Catalysed by acetylornithine/N-succinyldiaminopimelate aminotransferase: Calkro_0877.
  Bilirubin beta-diglucuronide <=> D-Urobilinogen. Bilirubin beta-diglucuronide + 2 H2O + 3 Reduced acceptor <=> D-Urobilinogen + 2 D-Glucuronate + 3 Acceptor (R04979, EC 3.2.1.31). Catalysed by beta-glucuronidase: Calkro_0120.
  Prunasin <=> Mandelonitrile. Prunasin + H2O <=> Mandelonitrile + D-Glucose (R02558, EC 3.2.1.21). Catalysed by beta-glucosidase: Calkro_0181; beta-glucosidase: Calkro_2176.
  Prunasin <=> Amygdalin. Prunasin + D-Glucose <=> Amygdalin + H2O (R02985, EC 3.2.1.21). Catalysed by beta-glucosidase: Calkro_0181; beta-glucosidase: Calkro_2176.
  5-Phosphoribosylamine <=> 5'-Phosphoribosylglycinamide. ATP + 5-Phosphoribosylamine + Glycine <=> ADP + Orthophosphate + 5'-Phosphoribosylglycinamide (R04144, EC 6.3.4.13). Catalysed by phosphoribosylamine---glycine ligase: Calkro_1266.
  5'-Phosphoribosylglycinamide <=> 5'-Phosphoribosyl-N-formylglycinamide. 10-Formyltetrahydrofolate + 5'-Phosphoribosylglycinamide <=> Tetrahydrofolate + 5'-Phosphoribosyl-N-formylglycinamide (R04325, EC 2.1.2.2). Catalysed by phosphoribosylglycinamide formyltransferase 1: Calkro_1264.
  5'-Phosphoribosyl-N-formylglycinamide <=> 2-(Formamido)-N1-(5'-phosphoribosyl)acetamidine. ATP + 5'-Phosphoribosyl-N-formylglycinamide + L-Glutamine + H2O <=> ADP + Orthophosphate + 2-(Formamido)-N1-(5'-phosphoribosyl)acetamidine + L-Glutamate (R04463, EC 6.3.5.3). Catalysed by phosphoribosylformylglycinamidine synthase subunit PurS: Calkro_1259; phosphoribosylformylglycinamidine synthase subunit PurQ / glutaminase: Calkro_1260; phosphoribosylformylglycinamidine synthase subunit PurL: Calkro_1261.
  2-(Formamido)-N1-(5'-phosphoribosyl)acetamidine <=> Aminoimidazole ribotide. ATP + 2-(Formamido)-N1-(5'-phosphoribosyl)acetamidine <=> ADP + Orthophosphate + Aminoimidazole ribotide (R04208, EC 6.3.3.1). Catalysed by phosphoribosylformylglycinamidine cyclo-ligase: Calkro_1263.
  Aminoimidazole ribotide <=> 5-Carboxyamino-1-(5-phospho-D-ribosyl)imidazole. ATP + Aminoimidazole ribotide + HCO3- <=> ADP + Orthophosphate + 5-Carboxyamino-1-(5-phospho-D-ribosyl)imidazole (R07404, EC 6.3.4.18). Catalysed by 5-(carboxyamino)imidazole ribonucleotide synthase: Calkro_1519.
  5-Carboxyamino-1-(5-phospho-D-ribosyl)imidazole <=> 1-(5-Phospho-D-ribosyl)-5-amino-4-imidazolecarboxylate (R07405, EC 5.4.99.18). Catalysed by 5-(carboxyamino)imidazole ribonucleotide mutase: Calkro_1518.
  1-(5-Phospho-D-ribosyl)-5-amino-4-imidazolecarboxylate <=> 1-(5'-Phosphoribosyl)-5-amino-4-(N-succinocarboxamide)-imidazole. ATP + 1-(5-Phospho-D-ribosyl)-5-amino-4-imidazolecarboxylate + L-Aspartate <=> ADP + Orthophosphate + 1-(5'-Phosphoribosyl)-5-amino-4-(N-succinocarboxamide)-imidazole (R04591, EC 6.3.2.6). Catalysed by phosphoribosylaminoimidazole-succinocarboxamide synthase: Calkro_1258.
  1-(5'-Phosphoribosyl)-5-amino-4-(N-succinocarboxamide)-imidazole <=> 1-(5'-Phosphoribosyl)-5-amino-4-imidazolecarboxamide. 1-(5'-Phosphoribosyl)-5-amino-4-(N-succinocarboxamide)-imidazole <=> Fumarate + 1-(5'-Phosphoribosyl)-5-amino-4-imidazolecarboxamide (R04559, EC 4.3.2.2). Catalysed by adenylosuccinate lyase: Calkro_1568.
  1-(5'-Phosphoribosyl)-5-amino-4-imidazolecarboxamide <=> 1-(5'-Phosphoribosyl)-5-formamido-4-imidazolecarboxamide. 10-Formyltetrahydrofolate + 1-(5'-Phosphoribosyl)-5-amino-4-imidazolecarboxamide <=> Tetrahydrofolate + 1-(5'-Phosphoribosyl)-5-formamido-4-imidazolecarboxamide (R04560, EC 2.1.2.3). Catalysed by phosphoribosylaminoimidazolecarboxamide formyltransferase / IMP cyclohydrolase: Calkro_1265.
  UDP-glucose <=> D-Glucose 1-phosphate. UTP + D-Glucose 1-phosphate <=> Diphosphate + UDP-glucose (R00289, EC 2.7.7.9). Catalysed by UTP--glucose-1-phosphate uridylyltransferase: Calkro_1545.
  D-Fructose <=> D-Fructose 6-phosphate. ATP + D-Fructose <=> ADP + D-Fructose 6-phosphate (R00760, EC 2.7.1.4). Catalysed by fructokinase: Calkro_0514.
  (S)-3-Methyl-2-oxopentanoic acid + Enzyme N6-(lipoyl)lysine <=> [Dihydrolipoyllysine-residue (2-methylpropanoyl)transferase] S-(2-methylbutanoyl)dihydrolipoyllysine + CO2 (R04225, EC 1.2.4.4). Catalysed by 2-oxoisovalerate dehydrogenase E1 component: Calkro_1926.
  Enzyme N6-(dihydrolipoyl)lysine + NAD+ <=> Enzyme N6-(lipoyl)lysine + NADH + H+ (R07618, EC 1.8.1.4). Catalysed by dihydrolipoyl dehydrogenase: Calkro_1927.

Other genes on the map
  Calkro_1301: pyruvate, phosphate dikinase [K01006; EC 2.7.9.1]
  Calkro_1543: fatty acid/phospholipid synthesis protein PlsX [K03621; EC 2.3.1.274]

Modules complete in this genome
  Lysine biosynthesis, DAP aminotransferase pathway, aspartate => lysine (M00527)
  Valine/isoleucine biosynthesis, pyruvate => valine / 2-oxobutanoate => isoleucine (M00019)
  Cysteine biosynthesis, serine => cysteine (M00021)
  Tryptophan biosynthesis, chorismate => tryptophan (M00023)
  Histidine biosynthesis, PRPP => histidine (M00026)
  Threonine biosynthesis, aspartate => homoserine => threonine (M00018)
  Leucine biosynthesis, 2-oxoisovalerate => 2-oxoisocaproate (M00432)

Related pathways
  Glycolysis / Gluconeogenesis; Citrate cycle (TCA cycle); Pentose phosphate pathway; Ascorbate and aldarate metabolism; Arginine biosynthesis; Purine metabolism; Alanine, aspartate and glutamate metabolism; Glycine, serine and threonine metabolism; Monobactam biosynthesis; Cysteine and methionine metabolism; Valine, leucine and isoleucine degradation; Valine, leucine and isoleucine biosynthesis; Lysine biosynthesis; Carbapenem biosynthesis; Histidine metabolism; Tryptophan metabolism; Phenylalanine, tyrosine and tryptophan biosynthesis; Novobiocin biosynthesis; Cyanoamino acid metabolism; Starch and sucrose metabolism; Streptomycin biosynthesis; Glycerophospholipid metabolism; Glyoxylate and dicarboxylate metabolism; Butanoate metabolism; Riboflavin metabolism; Pantothenate and CoA biosynthesis; Porphyrin metabolism; Terpenoid backbone biosynthesis; Biosynthesis of various plant secondary metabolites
